2-Oxocarboxylic acid metabolism in an organism or community that the file does not name
Subsystem of Model Exported from COBRA Toolbox (emilpaulitz/PCM), a genome-scale metabolic model of an organism or community that the file does not name. It holds 103 reactions and 38 genes.

1. 2-(3'-methylthio)propylmalate hydroxymutase
   2-(3'-Methylthio)propylmalic acid => 3-(3'-Methylthio)propylmalic acid  (chloroplast)
   Genes: ATBla_1_2G42320
   Note: Imported from aragem model, gpr from Uniprot

2. 2-(3'-methylthio)propylmalate hydroxymutase
   2-(3'-Methylthio)propylmalic acid => 3-(3'-Methylthio)propylmalic acid  (chloroplast)
   Genes: ATBla_1_3G54240
   Note: Imported from aragem model, gpr from Uniprot

3. 2-(3'-methylthio)propylmalate hydroxymutase
   2-(3'-Methylthio)propylmalic acid => 3-(3'-Methylthio)propylmalic acid  (chloroplast)
   Genes: ATBla_1_4G20130
   Note: Imported from aragem model, gpr from Uniprot

4. 2-(3'-methylthio)butylmalate hydroxymutase
   2-(4'-Methylthio)butylmalic acid => 3-(4'-Methylthio)butylmalic acid  (chloroplast)
   Genes: ATBla_1_2G42320
   Note: Imported from aragem model, gpr from Uniprot

5. 2-(3'-methylthio)butylmalate hydroxymutase
   2-(4'-Methylthio)butylmalic acid => 3-(4'-Methylthio)butylmalic acid  (chloroplast)
   Genes: ATBla_1_3G54240
   Note: Imported from aragem model, gpr from Uniprot

6. 2-(3'-methylthio)butylmalate hydroxymutase
   2-(4'-Methylthio)butylmalic acid => 3-(4'-Methylthio)butylmalic acid  (chloroplast)
   Genes: ATBla_1_4G20130
   Note: Imported from aragem model, gpr from Uniprot

7. 2-(3'-methylthio)pentylmalate hydroxymutase
   2-(5'-Methylthio)pentylmalic acid => 3-(5'-Methylthio)pentylmalic acid  (chloroplast)
   Genes: ATBla_1_2G42320
   Note: Imported from aragem model, gpr from Uniprot

8. 2-(3'-methylthio)pentylmalate hydroxymutase
   2-(5'-Methylthio)pentylmalic acid => 3-(5'-Methylthio)pentylmalic acid  (chloroplast)
   Genes: ATBla_1_3G54240
   Note: Imported from aragem model, gpr from Uniprot

9. 2-(3'-methylthio)pentylmalate hydroxymutase
   2-(5'-Methylthio)pentylmalic acid => 3-(5'-Methylthio)pentylmalic acid  (chloroplast)
   Genes: ATBla_1_4G20130
   Note: Imported from aragem model, gpr from Uniprot

10. 2-(3'-methylthio)hexylmalate hydroxymutase
   2-(6'-Methylthio)hexylmalic acid => 3-(6'-Methylthio)hexylmalic acid  (chloroplast)
   Genes: ATBla_1_2G42320
   Note: Imported from aragem model, gpr from Uniprot

11. 2-(3'-methylthio)hexylmalate hydroxymutase
   2-(6'-Methylthio)hexylmalic acid => 3-(6'-Methylthio)hexylmalic acid  (chloroplast)
   Genes: ATBla_1_3G54240
   Note: Imported from aragem model, gpr from Uniprot

12. 2-(3'-methylthio)hexylmalate hydroxymutase
   2-(6'-Methylthio)hexylmalic acid => 3-(6'-Methylthio)hexylmalic acid  (chloroplast)
   Genes: ATBla_1_4G20130
   Note: Imported from aragem model, gpr from Uniprot

13. 2-(3'-methylthio)heptylmalate hydroxymutase
   2-(7'-Methylthio)heptylmalic acid => 3-(7'-Methylthio)heptylmalic acid  (chloroplast)
   Genes: ATBla_1_2G42320
   Note: Imported from aragem model, gpr from Uniprot

14. 2-(3'-methylthio)heptylmalate hydroxymutase
   2-(7'-Methylthio)heptylmalic acid => 3-(7'-Methylthio)heptylmalic acid  (chloroplast)
   Genes: ATBla_1_3G54240
   Note: Imported from aragem model, gpr from Uniprot

15. 2-(3'-methylthio)heptylmalate hydroxymutase
   2-(7'-Methylthio)heptylmalic acid => 3-(7'-Methylthio)heptylmalic acid  (chloroplast)
   Genes: ATBla_1_4G20130
   Note: Imported from aragem model, gpr from Uniprot

16. pyruvate:pyruvate acetaldehydetransferase (decarboxylating);, EC 2.2.1.6
   2 Pyruvate + H+, proton => 2-Acetolactate + CO2, carbon dioxide  (chloroplast)
   Genes: ATBla_1_3G44340

17. (S)-2-Acetolactate pyruvate-lyase (carboxylating), EC 2.2.1.6
   ThPP, Thiamine pyrophosphate + 2-Acetolactate => Pyruvate + 2-(alpha-Hydroxyethyl)thiamine diphosphate  (chloroplast)
   Genes: ATBla_1_3G44340

18. (S)-2-Acetolactate pyruvate-lyase (carboxylating) (reversible), EC 2.2.1.6
   Pyruvate + 2-(alpha-Hydroxyethyl)thiamine diphosphate => ThPP, Thiamine pyrophosphate + 2-Acetolactate  (chloroplast)
   Genes: ATBla_1_3G44340

19. rxn05109
   H2O, water + Pyruvate + [FA0705] CoA 2:0 [Acetyl coenzyme A] + H+, proton => (R)-2-Methylmalate + CoA  (chloroplast)
   Note: Evidence and GPR from Uniprot or BRENDA

20. (R)-2-methylmalate hydro-lyase (2-methylmaleate-forming)
   (R)-2-Methylmalate => H2O, water + 2-Methylmaleate  (chloroplast)
   Genes: ATBla_1_4G20130
   Note: Evidence and GPR from Uniprot or BRENDA

21. acetyl-CoA:oxaloacetate C-acetyltransferase (thioester-hydrolysing), EC 2.3.3.1, 2.3.3.3, 2.3.3.5, 2.3.3.16
   H2O, water + [FA0705] CoA 2:0 [Acetyl coenzyme A] + Oxaloacetate => H+, proton + Citrate + CoA  (chloroplast)

22. acetyl-CoA:L-glutamate N-acetyltransferase
   [FA0705] CoA 2:0 [Acetyl coenzyme A] + Glutamate + H+, proton => N-Acetyl-L-glutamate + CoA  (chloroplast)
   Genes: ATBla_1_4G44530

23. acetyl-CoA:L-glutamate N-acetyltransferase (reversible)
   N-Acetyl-L-glutamate + CoA => [FA0705] CoA 2:0 [Acetyl coenzyme A] + Glutamate + H+, proton  (chloroplast)
   Genes: ATBla_1_4G44530

24. acetyl-CoA:3-methyl-2-oxobutanoate C-acetyltransferase (thioester-hydrolysing, carboxymethyl-forming);, EC 2.3.3.13
   H2O, water + [FA0705] CoA 2:0 [Acetyl coenzyme A] + 3-Methyl-2-oxobutanoate => H+, proton + alpha-Isopropylmalate + CoA  (chloroplast)
   Genes: ATBla_1_1G27140

25. (2R,3S)-3-methylmalate:NAD+ oxidoreductase
   NADH + 2 H+, proton + 2-Oxobutanoate + CO2, carbon dioxide => D-erythro-3-Methylmalate + NAD+  (chloroplast)
   Genes: ATBla_1_1G72370

26. (2R,3S)-3-methylmalate:NAD+ oxidoreductase (reversible)
   D-erythro-3-Methylmalate + NAD+ => NADH + 2 H+, proton + 2-Oxobutanoate + CO2, carbon dioxide  (chloroplast)
   Genes: ATBla_1_1G72370

27. 2-oxoadipate dehydrogenase complex
   3 H+, proton + 2-Oxoadipate + CoA + NAD+ => NADH + Glutaryl-CoA + CO2, carbon dioxide  (chloroplast)
   Genes: ATBla_1_1G21820
   Note: Imported from aragem model, gpr from Uniprot

28. Isocitrate:NADP+ oxidoreductase (decarboxylating) (reversible), EC 1.1.1.42
   NADPH + alpha-Ketoglutarate, 2-Oxoglutarate + CO2, carbon dioxide => NADP+ + Isocitrate  (chloroplast)

29. Isocitrate:NADP+ oxidoreductase (decarboxylating), EC 1.1.1.42
   NADP+ + Isocitrate => NADPH + alpha-Ketoglutarate, 2-Oxoglutarate + CO2, carbon dioxide  (chloroplast)

30. L-Aspartate:2-oxoglutarate aminotransferase, EC 2.6.1.1
   alpha-Ketoglutarate, 2-Oxoglutarate + Aspartate => Glutamate + Oxaloacetate  (chloroplast)
   Genes: ATBla_1_2G22170

31. L-Aspartate:2-oxoglutarate aminotransferase (reversible), EC 2.6.1.1
   Glutamate + Oxaloacetate => alpha-Ketoglutarate, 2-Oxoglutarate + Aspartate  (chloroplast)
   Genes: ATBla_1_2G22170

32. L-Aspartate:2-oxoglutarate aminotransferase, EC 2.6.1.1
   alpha-Ketoglutarate, 2-Oxoglutarate + Aspartate => Glutamate + Oxaloacetate  (chloroplast)
   Genes: ATBla_1_4G38830

33. L-Aspartate:2-oxoglutarate aminotransferase (reversible), EC 2.6.1.1
   Glutamate + Oxaloacetate => alpha-Ketoglutarate, 2-Oxoglutarate + Aspartate  (chloroplast)
   Genes: ATBla_1_4G38830

34. L-Phenylalanine:2-oxoglutarate aminotransferase, EC 2.6.1.1, 2.6.1.9
   alpha-Ketoglutarate, 2-Oxoglutarate + Phenylalanine => Glutamate + Phenylpyruvate  (chloroplast)
   Genes: ATBla_1_2G22170

35. L-Phenylalanine:2-oxoglutarate aminotransferase (reversible), EC 2.6.1.1, 2.6.1.9
   Glutamate + Phenylpyruvate => alpha-Ketoglutarate, 2-Oxoglutarate + Phenylalanine  (chloroplast)
   Genes: ATBla_1_2G22170

36. L-Phenylalanine:2-oxoglutarate aminotransferase, EC 2.6.1.1, 2.6.1.9
   alpha-Ketoglutarate, 2-Oxoglutarate + Phenylalanine => Glutamate + Phenylpyruvate  (chloroplast)
   Genes: ATBla_1_4G38830

37. L-Phenylalanine:2-oxoglutarate aminotransferase (reversible), EC 2.6.1.1, 2.6.1.9
   Glutamate + Phenylpyruvate => alpha-Ketoglutarate, 2-Oxoglutarate + Phenylalanine  (chloroplast)
   Genes: ATBla_1_4G38830

38. L-Leucine:2-oxoglutarate aminotransferase, EC 2.6.1.42
   alpha-Ketoglutarate, 2-Oxoglutarate + L-Leucine => Glutamate + 4-Methyl-2-oxopentanoate  (chloroplast)
   Genes: ATBla_1_3G45410

39. L-Leucine:2-oxoglutarate aminotransferase (reversible), EC 2.6.1.42
   Glutamate + 4-Methyl-2-oxopentanoate => alpha-Ketoglutarate, 2-Oxoglutarate + L-Leucine  (chloroplast)
   Genes: ATBla_1_3G45410

40. L-Valine:2-oxoglutarate aminotransferase, EC 2.6.1.42
   alpha-Ketoglutarate, 2-Oxoglutarate + L-Valine => Glutamate + 3-Methyl-2-oxobutanoate  (chloroplast)
   Genes: ATBla_1_3G45410

41. L-Valine:2-oxoglutarate aminotransferase (reversible), EC 2.6.1.42
   Glutamate + 3-Methyl-2-oxobutanoate => alpha-Ketoglutarate, 2-Oxoglutarate + L-Valine  (chloroplast)
   Genes: ATBla_1_3G45410

42. L-Isoleucine:2-oxoglutarate aminotransferase, EC 2.6.1.42
   alpha-Ketoglutarate, 2-Oxoglutarate + H+, proton + L-Isoleucine => Glutamate + (S)-3-Methyl-2-oxopentanoic acid  (chloroplast)
   Genes: ATBla_1_3G45410

43. L-Isoleucine:2-oxoglutarate aminotransferase (reversible), EC 2.6.1.42
   Glutamate + (S)-3-Methyl-2-oxopentanoic acid => alpha-Ketoglutarate, 2-Oxoglutarate + H+, proton + L-Isoleucine  (chloroplast)
   Genes: ATBla_1_3G45410

44. N2-Acetyl-L-ornithine:2-oxoglutarate aminotransferase, EC 2.6.1.11
   alpha-Ketoglutarate, 2-Oxoglutarate + H+, proton + N-Acetylornithine => Glutamate + N-Acetyl-L-glutamate 5-semialdehyde  (chloroplast)
   Genes: ATBla_1_1G72410

45. N2-Acetyl-L-ornithine:2-oxoglutarate aminotransferase (reversible), EC 2.6.1.11
   Glutamate + N-Acetyl-L-glutamate 5-semialdehyde => alpha-Ketoglutarate, 2-Oxoglutarate + H+, proton + N-Acetylornithine  (chloroplast)
   Genes: ATBla_1_1G72410

46. 2-oxoglutarate:NAD+ 2-oxidoreductase (CoA-succinylating);
   alpha-Ketoglutarate, 2-Oxoglutarate + CoA + NAD+ => NADH + H+, proton + Succinyl-CoA + CO2, carbon dioxide  (chloroplast)
   Genes: ATBla_1_3G26110
   Note: Evidence and GPR from Uniprot or BRENDA

47. 2-oxoadipate dehydrogenase complex
   3 H+, proton + 2-Oxoadipate + CoA + NAD+ => NADH + Glutaryl-CoA + CO2, carbon dioxide  (chloroplast)
   Genes: ATBla_1_1G25060
   Note: Imported from aragem model, gpr from Uniprot

48. 2-oxoadipate dehydrogenase complex
   3 H+, proton + 2-Oxoadipate + CoA + NAD+ => NADH + Glutaryl-CoA + CO2, carbon dioxide  (chloroplast)
   Genes: ATBla_1_1G41920
   Note: Imported from aragem model, gpr from Uniprot

49. 2-oxoadipate dehydrogenase complex
   3 H+, proton + 2-Oxoadipate + CoA + NAD+ => NADH + Glutaryl-CoA + CO2, carbon dioxide  (chloroplast)
   Genes: ATBla_1_1G52400
   Note: Imported from aragem model, gpr from Uniprot

50. 2-oxoadipate dehydrogenase complex
   3 H+, proton + 2-Oxoadipate + CoA + NAD+ => NADH + Glutaryl-CoA + CO2, carbon dioxide  (chloroplast)
   Genes: ATBla_1_1G71360
   Note: Imported from aragem model, gpr from Uniprot

51. 2-oxoadipate dehydrogenase complex
   3 H+, proton + 2-Oxoadipate + CoA + NAD+ => NADH + Glutaryl-CoA + CO2, carbon dioxide  (chloroplast)
   Genes: ATBla_1_3G20790
   Note: Imported from aragem model, gpr from Uniprot

52. 2-oxoadipate dehydrogenase complex
   3 H+, proton + 2-Oxoadipate + CoA + NAD+ => NADH + Glutaryl-CoA + CO2, carbon dioxide  (chloroplast)
   Genes: ATBla_1_3G35670
   Note: Imported from aragem model, gpr from Uniprot

53. 2-oxoadipate dehydrogenase complex
   3 H+, proton + 2-Oxoadipate + CoA + NAD+ => NADH + Glutaryl-CoA + CO2, carbon dioxide  (chloroplast)
   Genes: ATBla_1_3G52160
   Note: Imported from aragem model, gpr from Uniprot

54. L-Aspartate-4-semialdehyde:NADP+ oxidoreductase (phosphorylating) (reversible), EC 1.2.1.11
   NADPH + H+, proton + Aspartyl-4-phosphate => NADP+ + Orthophosphate + Aspartate 4-semialdehyde  (chloroplast)

55. L-Aspartate-4-semialdehyde:NADP+ oxidoreductase (phosphorylating), EC 1.2.1.11
   NADP+ + Orthophosphate + Aspartate 4-semialdehyde => NADPH + H+, proton + Aspartyl-4-phosphate  (chloroplast)

56. ATP:N-acetyl-L-glutamate 5-phosphotransferase, EC 2.7.2.8
   Adenosine 5-triphosphate + H+, proton + N-Acetyl-L-glutamate => Adenosine 5-diphosphate + N-Acetyl-L-glutamate 5-phosphate  (chloroplast)
   Genes: ATBla_1_3G52960

57. ATP:N-acetyl-L-glutamate 5-phosphotransferase (reversible), EC 2.7.2.8
   Adenosine 5-diphosphate + N-Acetyl-L-glutamate 5-phosphate => Adenosine 5-triphosphate + H+, proton + N-Acetyl-L-glutamate  (chloroplast)
   Genes: ATBla_1_3G52960

58. ATP:L-aspartate 4-phosphotransferase, EC 2.7.2.4
   Adenosine 5-triphosphate + Aspartate => Adenosine 5-diphosphate + Aspartyl-4-phosphate  (chloroplast)
   Genes: ATBla_1_1G37930

59. ATP:L-aspartate 4-phosphotransferase, EC 2.7.2.4
   Adenosine 5-triphosphate + Aspartate => Adenosine 5-diphosphate + Aspartyl-4-phosphate  (chloroplast)
   Genes: ATBla_1_3G11080

60. ATP:L-aspartate 4-phosphotransferase, EC 2.7.2.4
   Adenosine 5-triphosphate + Aspartate => Adenosine 5-diphosphate + Aspartyl-4-phosphate  (chloroplast)
   Genes: ATBla_1_4G26780

61. ATP:L-aspartate 4-phosphotransferase, EC 2.7.2.4
   Adenosine 5-triphosphate + Aspartate => Adenosine 5-diphosphate + Aspartyl-4-phosphate  (chloroplast)
   Genes: ATBla_1_5G21210

62. N-acetyl-L-glutamate-5-semialdehyde:NADP+ 5-oxidoreductase (phosphrylating), EC 1.2.1.38
   NADP+ + Orthophosphate + H+, proton + N-Acetyl-L-glutamate 5-semialdehyde => NADPH + N-Acetyl-L-glutamate 5-phosphate  (chloroplast)
   Genes: ATBla_1_2G19970

63. N-acetyl-L-glutamate-5-semialdehyde:NADP+ 5-oxidoreductase (phosphrylating) (reversible), EC 1.2.1.38
   NADPH + N-Acetyl-L-glutamate 5-phosphate => NADP+ + Orthophosphate + H+, proton + N-Acetyl-L-glutamate 5-semialdehyde  (chloroplast)
   Genes: ATBla_1_2G19970

64. 2-Isopropylmalate hydro-lyase, EC 4.2.1.33
   2 H+, proton + alpha-Isopropylmalate => H2O, water + 2-Isopropylmaleate  (chloroplast)
   Genes: ATBla_1_2G42310 and ATBla_1_4G20130

65. N2-acetyl-L-ornithine amidohydrolase
   H2O, water + N-Acetylornithine => Acetate + L-Ornithine + H+, proton  (chloroplast)
   Note: Evidence and GPR from Uniprot or BRENDA

66. 3-Isopropylmalate hydro-lyase, EC 4.2.1.33
   2 H+, proton + (2R,3S)-3-Isopropylmalate => H2O, water + 2-Isopropylmaleate  (chloroplast)
   Genes: ATBla_1_2G42310 and ATBla_1_4G20130

67. acetyl-CoA:3-methyl-2-oxobutanoate C-acetyltransferase (thioester-hydrolysing, carboxymethyl-forming);, EC 2.3.3.13
   H2O, water + [FA0705] CoA 2:0 [Acetyl coenzyme A] + 3-Methyl-2-oxobutanoate => H+, proton + alpha-Isopropylmalate + CoA  (chloroplast)
   Genes: ATBla_1_1G66170

68. (2R,3S)-3-isopropylmalate:NAD+ oxidoreductase, EC 1.1.1.85
   H+, proton + (2R,3S)-3-Isopropylmalate + NAD+ => NADH + (2S)-2-Isopropyl-3-oxosuccinate  (chloroplast)
   Genes: ATBla_1_1G72370

69. 2-Oxo-4-methyl-3-carboxypentanoate decarboxylation, EC 1.1.1.85
   (2S)-2-Isopropyl-3-oxosuccinate => H+, proton + 4-Methyl-2-oxopentanoate + CO2, carbon dioxide  (chloroplast)
   Genes: ATBla_1_1G72370

70. (R)-2,3-Dihydroxy-3-methylbutanoate:NADP+ oxidoreductase (isomerizing) (reversible), EC 1.1.1.86
   NADPH + H+, proton + 3-Hydroxy-3-methyl-2-oxobutanoic acid => NADP+ + (R)-2,3-dihydroxy-3-methylbutanoate  (chloroplast)
   Genes: ATBla_1_3G53920

71. (R)-2,3-Dihydroxy-3-methylbutanoate:NADP+ oxidoreductase (isomerizing), EC 1.1.1.86
   NADP+ + (R)-2,3-dihydroxy-3-methylbutanoate => NADPH + H+, proton + 3-Hydroxy-3-methyl-2-oxobutanoic acid  (chloroplast)
   Genes: ATBla_1_3G53920

72. (R)-2,3-Dihydroxy-3-methylpentanoate:NADP+ oxidoreductase (isomerizing) (reversible), EC 1.1.1.86
   NADPH + H+, proton + (R)-3-Hydroxy-3-methyl-2-oxopentanoate => NADP+ + (R)-2,3-Dihydroxy-3-methylpentanoate  (chloroplast)
   Genes: ATBla_1_3G53920

73. (R)-2,3-Dihydroxy-3-methylpentanoate:NADP+ oxidoreductase (isomerizing), EC 1.1.1.86
   NADP+ + (R)-2,3-Dihydroxy-3-methylpentanoate => NADPH + H+, proton + (R)-3-Hydroxy-3-methyl-2-oxopentanoate  (chloroplast)
   Genes: ATBla_1_3G53920

74. pyruvate:2-oxobutanoate acetaldehydetransferase (decarboxylating), EC 2.2.1.6
   Pyruvate + 2 H+, proton + 2-Oxobutanoate => (S)-2-Aceto-2-hydroxybutanoate + CO2, carbon dioxide  (chloroplast)
   Genes: ATBla_1_3G44340

75. (S)-2-Aceto-2-hydroxybutanoate:NADP+ oxidoreductase (isomerizing), EC 1.1.1.86
   (S)-2-Aceto-2-hydroxybutanoate => (R)-3-Hydroxy-3-methyl-2-oxopentanoate  (chloroplast)
   Genes: ATBla_1_3G53920

76. (S)-2-Aceto-2-hydroxybutanoate:NADP+ oxidoreductase (isomerizing) (reversible), EC 1.1.1.86
   (R)-3-Hydroxy-3-methyl-2-oxopentanoate => (S)-2-Aceto-2-hydroxybutanoate  (chloroplast)
   Genes: ATBla_1_3G53920

77. (R)-2,3-Dihydroxy-3-methylpentanoate hydro-lyase, EC 4.2.1.9
   (R)-2,3-Dihydroxy-3-methylpentanoate => H2O, water + (S)-3-Methyl-2-oxopentanoic acid  (chloroplast)
   Genes: ATBla_1_3G33170

78. acetyl-CoA:3-methyl-2-oxobutanoate C-acetyltransferase (thioester-hydrolysing, carboxymethyl-forming);, EC 2.3.3.13
   H2O, water + [FA0705] CoA 2:0 [Acetyl coenzyme A] + 3-Methyl-2-oxobutanoate => H+, proton + alpha-Isopropylmalate + CoA  (chloroplast)
   Genes: ATBla_1_5G29850

79. (2R,3S)-3-isopropylmalate hydro-lyase (2-isopropylmaleate-forming) (reversible), EC 4.2.1.33
   alpha-Isopropylmalate => (2R,3S)-3-Isopropylmalate  (chloroplast)
   Genes: ATBla_1_2G42310 and ATBla_1_4G20130

80. (2R,3S)-3-isopropylmalate:NAD+ oxidoreductase, EC 1.1.1.85
   (2R,3S)-3-Isopropylmalate + NAD+ => NADH + 4-Methyl-2-oxopentanoate + CO2, carbon dioxide  (chloroplast)
   Genes: ATBla_1_1G72370

81. 4-methyl-2-oxopentanoate:NAD+ oxidoreductase (CoA-mehtylpropanoylating)
   4-Methyl-2-oxopentanoate + CoA + NAD+ => NADH + 3-Methylbutanoyl-CoA + CO2, carbon dioxide  (chloroplast)
   Note: Evidence and GPR from Uniprot or BRENDA

82. (2R,3S)-3-isopropylmalate hydro-lyase (2-isopropylmaleate-forming), EC 4.2.1.33
   (2R,3S)-3-Isopropylmalate => alpha-Isopropylmalate  (chloroplast)
   Genes: ATBla_1_2G42310 and ATBla_1_4G20130

83. acetyl-CoA:3-methyl-2-oxobutanoate C-acetyltransferase (thioester-hydrolysing, carboxymethyl-forming);, EC 2.3.3.13
   H2O, water + [FA0705] CoA 2:0 [Acetyl coenzyme A] + 3-Methyl-2-oxobutanoate => H+, proton + alpha-Isopropylmalate + CoA  (chloroplast)
   Genes: ATBla_1_5G29860

84. citrate hydro-lyase (cis-aconitate-forming) (reversible), EC 4.2.1.3
   H2O, water + cis-Aconitate => Citrate  (chloroplast)
   Genes: ATBla_1_2G13710

85. citrate hydroxymutase, EC 4.2.1.3
   Citrate => Isocitrate  (chloroplast)
   Genes: ATBla_1_2G13710

86. citrate hydroxymutase (reversible), EC 4.2.1.3
   Isocitrate => Citrate  (chloroplast)
   Genes: ATBla_1_2G13710

87. citrate hydro-lyase (cis-aconitate-forming), EC 4.2.1.3
   Citrate => H2O, water + cis-Aconitate  (chloroplast)
   Genes: ATBla_1_2G13710

88. isocitrate hydro-lyase (cis-aconitate-forming) (reversible), EC 4.2.1.3
   H2O, water + cis-Aconitate => Isocitrate  (chloroplast)
   Genes: ATBla_1_2G13710

89. isocitrate hydro-lyase (cis-aconitate-forming), EC 4.2.1.3
   Isocitrate => H2O, water + cis-Aconitate  (chloroplast)
   Genes: ATBla_1_2G13710

90. 2-methylmaleate hydratase;
   H2O, water + 2-Methylmaleate => D-erythro-3-Methylmalate  (chloroplast)
   Genes: ATBla_1_4G20130
   Note: Evidence and GPR from Uniprot or BRENDA

91. 2-Isopropylmalate hydro-lyase (reversible), EC 4.2.1.33
   H2O, water + 2-Isopropylmaleate => 2 H+, proton + alpha-Isopropylmalate  (chloroplast)
   Genes: ATBla_1_2G42310 and ATBla_1_4G20130

92. 3-Isopropylmalate hydro-lyase (reversible), EC 4.2.1.33
   H2O, water + 2-Isopropylmaleate => 2 H+, proton + (2R,3S)-3-Isopropylmalate  (chloroplast)
   Genes: ATBla_1_2G42310 and ATBla_1_4G20130

93. (R)-2,3-Dihydroxy-3-methylbutanoate hydro-lyase (reversible), EC 4.2.1.9
   H2O, water + 3-Methyl-2-oxobutanoate => (R)-2,3-dihydroxy-3-methylbutanoate  (chloroplast)
   Genes: ATBla_1_3G33170

94. (R)-2,3-Dihydroxy-3-methylbutanoate hydro-lyase, EC 4.2.1.9
   (R)-2,3-dihydroxy-3-methylbutanoate => H2O, water + 3-Methyl-2-oxobutanoate  (chloroplast)
   Genes: ATBla_1_3G33170

95. 2-oxoglutarate:NAD+ 2-oxidoreductase (CoA-succinylating);
   alpha-Ketoglutarate, 2-Oxoglutarate + CoA + NAD+ => NADH + H+, proton + Succinyl-CoA + CO2, carbon dioxide  (chloroplast)
   Genes: ATBla_1_4G23250
   Note: Evidence and GPR from Uniprot or BRENDA

96. L-methionine:2-oxo-acid aminotransferase
   L-Methionine + 2-Oxo acid => L-Amino acid + 4-Methylthio-2-oxobutanoic acid  (chloroplast)
   Genes: ATBla_1_3G45410
   Note: Evidence and GPR from Uniprot or BRENDA

97. tetrahomomethionine:2-oxo-acid aminotransferase
   L-Amino acid + 2-Oxo-8-methylthiooctanoic acid => 2-Oxo acid + Tetrahomomethionine  (chloroplast)
   Genes: ATBla_1_2G17800
   Note: Imported from aragem model, gpr from Uniprot

98. tetrahomomethionine:2-oxo-acid aminotransferase
   L-Amino acid + 2-Oxo-8-methylthiooctanoic acid => 2-Oxo acid + Tetrahomomethionine  (chloroplast)
   Genes: ATBla_1_2G22170
   Note: Imported from aragem model, gpr from Uniprot

99. tetrahomomethionine:2-oxo-acid aminotransferase
   L-Amino acid + 2-Oxo-8-methylthiooctanoic acid => 2-Oxo acid + Tetrahomomethionine  (chloroplast)
   Genes: ATBla_1_2G28310
   Note: Imported from aragem model, gpr from Uniprot

100. tetrahomomethionine:2-oxo-acid aminotransferase
   L-Amino acid + 2-Oxo-8-methylthiooctanoic acid => 2-Oxo acid + Tetrahomomethionine  (chloroplast)
   Genes: ATBla_1_3G45410
   Note: Imported from aragem model, gpr from Uniprot

101. tetrahomomethionine:2-oxo-acid aminotransferase
   L-Amino acid + 2-Oxo-8-methylthiooctanoic acid => 2-Oxo acid + Tetrahomomethionine  (chloroplast)
   Genes: ATBla_1_4G38830
   Note: Imported from aragem model, gpr from Uniprot

102. tetrahomomethionine:2-oxo-acid aminotransferase
   L-Amino acid + 2-Oxo-8-methylthiooctanoic acid => 2-Oxo acid + Tetrahomomethionine  (chloroplast)
   Genes: ATBla_1_4G42560
   Note: Imported from aragem model, gpr from Uniprot

103. tetrahomomethionine:2-oxo-acid aminotransferase
   L-Amino acid + 2-Oxo-8-methylthiooctanoic acid => 2-Oxo acid + Tetrahomomethionine  (chloroplast)
   Genes: ATBla_1_5G56570
   Note: Imported from aragem model, gpr from Uniprot

Genes: ATBla_1_3G44340, ATBla_1_4G44530, ATBla_1_2G22170, ATBla_1_4G38830, ATBla_1_1G37930, ATBla_1_3G11080, ATBla_1_4G26780, ATBla_1_5G21210, ATBla_1_1G72370, ATBla_1_3G45410, ATBla_1_1G27140, ATBla_1_1G66170, ATBla_1_5G29850, ATBla_1_5G29860, ATBla_1_2G13710, ATBla_1_1G21820, ATBla_1_1G25060, ATBla_1_1G41920, ATBla_1_1G52400, ATBla_1_1G71360, ATBla_1_3G20790, ATBla_1_3G35670, ATBla_1_3G52160, ATBla_1_1G72410, ATBla_1_3G52960, ATBla_1_2G19970, ATBla_1_4G20130, ATBla_1_2G42310, ATBla_1_3G53920, ATBla_1_3G33170, ATBla_1_3G26110, ATBla_1_4G23250, ATBla_1_2G42320, ATBla_1_3G54240, ATBla_1_2G17800, ATBla_1_2G28310, ATBla_1_4G42560, ATBla_1_5G56570